AGORA2 Staphylococcus aureus A8796: Folate metabolism
Organism: Staphylococcus aureus A8796
24 reactions and 18 genes.

reaction | equation | compartment | EC | gene rule | PMID
4-amino-4-deoxychorismate synthase | chorismate + L-glutamine => 4-amino-4-deoxychorismate + L-glutamate | cytosol | 2.6.1.85 | 553577.3.1228_21.peg or 553577.3.1229_22.peg | -
4-aminobenzoate synthase | 4-amino-4-deoxychorismate => 4-Aminobenzoate + H+ + Pyruvate | cytosol | 4.1.3.38 | 553577.3.1230.peg | -
dihydropteroate synthase | 2-Amino-4-hydroxy-6-hydroxymethyl-7,8-dihydropteridine + 4-Aminobenzoate => Dihydropteroate + H2O | cytosol | 2.5.1.15 | SLAG_RS17005 | -
dihydrofolate synthase | ATP + Dihydropteroate + L-glutamate => ADP + 7,8-Dihydrofolate + H+ + phosphate | cytosol | 6.3.2.12 | 553577.3.1174_11_19.peg | -
dihydrofolate reductase | 7,8-Dihydrofolate + NADP+ <=> Folate + NADPH | cytosol | 1.5.1.3 | SLAG_RS07620 | -
Dihydrofolate Reductase | 7,8-Dihydrofolate + H+ + NADPH <=> NADP+ + 5,6,7,8-Tetrahydrofolate | cytosol | 1.5.1.3 | 553577.3.659_12.peg | -
TetrahydrofolateL-glutamate gamma-ligase (ADP-forming) | ATP + L-glutamate + 5,6,7,8-Tetrahydrofolate => ADP + H+ + phosphate + Tetrahydrofolyl-[Glu](2) | cytosol | 6.3.2.17 | 553577.3.1174_11_19.peg | -
Formate-Tetrahydrofolate Ligase | ATP + Formate + 5,6,7,8-Tetrahydrofolate => 10-Formyltetrahydrofolate + ADP + phosphate | cytosol | 6.3.2.17 | SLAG_RS09875 | -
Folylpolyglutamate Synthetase (10Fthf) | 10-Formyltetrahydrofolate + ATP + 4 L-glutamate => 10-formyltetrahydrofolate-[Glu](5) + ADP + 3 H2O + H+ + phosphate | cytosol | 6.3.2.17 | SLAG_RS10260 and SLAG_RS10260 | -
Methenyltetrahydrofolate Cyclohydrolase | H2O + 5,10-Methenyltetrahydrofolate <=> 10-Formyltetrahydrofolate + H+ | cytosol | 3.5.4.9 | SLAG_RS09875 or (SLAG_RS12035 and SLAG_RS12035) | -
dihydropteroate synthase | 2-Amino-4-hydroxy-6-hydroxymethyl-7,8-dihydropteridine diphosphate + 4-Aminobenzoate => Dihydropteroate + Diphosphate | cytosol | 2.5.1.15 | 553577.3.2526.peg | -
alkaline phosphatase (Dihydroneopterin) | 7,8-dihydroneopterin 3-triphosphate(4-) + 3 H2O => Dihydroneopterin + 2 H+ + 3 phosphate | cytosol | 3.1.3.1 | SLAG_RS06595 | -
dihydroneopterin aldolase | Dihydroneopterin => 2-Amino-4-hydroxy-6-hydroxymethyl-7,8-dihydropteridine + glycolaldehyde | cytosol | 4.1.2.25 | 553577.3.2527_7.peg | -
2-amino-4-hydroxy-6-hydroxymethyldihydropteridine diphosphokinase | 2-Amino-4-hydroxy-6-hydroxymethyl-7,8-dihydropteridine + ATP => 2-Amino-4-hydroxy-6-hydroxymethyl-7,8-dihydropteridine diphosphate + AMP + H+ | cytosol | 2.7.6.3 | 553577.3.2528.peg | -
Meso-diaminopimelate D-dehydrogenase | meso-2,6-Diaminoheptanedioate + H2O + NADP+ <=> H+ + L-2-Amino-6-oxopimelate + NADPH + Ammonium | cytosol | 1.4.1.16 | 553577.3.633.peg | -
Dihydroneopterin triphosphate pyrophosphatase | 7,8-dihydroneopterin 3-triphosphate(4-) + H2O => Dihydroneopterin monophosphate + H+ + Diphosphate | cytosol | 3.6.1.- | - | -
Dihydroneopterin monophosphate dephosphorylase | Dihydroneopterin monophosphate + H2O => Dihydroneopterin + phosphate | cytosol | 3.6.1.- | - | -
5-Formethyltetrahydrofolate Cyclo-Ligase | 5-formyltetrahydrofolate(2-) + ATP => ADP + 5,10-Methenyltetrahydrofolate + phosphate | cytosol | 6.3.3.2 | SLAG_RS13425 | -
Methylenetetrahydrofolate Dehydrogenase (NADP) | 5,10-Methylenetetrahydrofolate + NADP+ <=> 5,10-Methenyltetrahydrofolate + NADPH | cytosol | 1.5.1.5 | SLAG_RS12035 and SLAG_RS12035 | -
methylenetetrahydrofolate reductase NADPH2 | 5-Methyltetrahydrofolate + NADP+ <=> 2 H+ + 5,10-Methylenetetrahydrofolate + NADPH | cytosol | 1.5.1.20 | SLAG_RS12405 | -
GTP 7, 8-8, 9-Dihydrolase | GTP + H2O => Formamidopyrimidine nucleoside triphosphate | cytosol | 3.5.4.16 | SLAG_RS15155 | -
Formamidopyrimidine Nucleoside Triphosphate 7, 8-8, 9-Dihydrolase | Formamidopyrimidine nucleoside triphosphate + H2O => 2,5-Diaminopyrimidine nucleoside triphosphate + Formate + H+ | cytosol | 3.5.4.16 | SLAG_RS15155 | -
GTP 7, 8-8, 9-Dihydrolase | 2,5-Diaminopyrimidine nucleoside triphosphate => 2,5-Diamino-6-(5-triphosphoryl-3,4-trihydroxy-2-oxopentyl)- amino-4-oxopyrimidine | cytosol | 3.5.4.16 | SLAG_RS15155 | -
2-Amino-4-Hydroxy-6- (Erythro-1, 2, 3-Trihydroxypropyl) Dihydropteridine Triphosphate 7, 8-8, 9-Dihydrolase | 7,8-dihydroneopterin 3-triphosphate(4-) + H2O => 2,5-Diamino-6-(5-triphosphoryl-3,4-trihydroxy-2-oxopentyl)- amino-4-oxopyrimidine | cytosol | 3.5.4.16 | SLAG_RS15155 | -

Genes: 553577.3.1230.peg, 553577.3.1228_21.peg, 553577.3.1229_22.peg, SLAG_RS06595, 553577.3.633.peg, SLAG_RS07620, 553577.3.659_12.peg, 553577.3.1174_11_19.peg, 553577.3.2527_7.peg, SLAG_RS17005, 553577.3.2526.peg, SLAG_RS10260, SLAG_RS13425, SLAG_RS09875, 553577.3.2528.peg, SLAG_RS12405, SLAG_RS12035, SLAG_RS15155